Aminobenzoate degradation in Agathobacter rectalis M104/1
Subsystem of 657317.3 (emmamglass/Bacterial_Pathogens_GENRE_Database), a genome-scale metabolic model of Agathobacter rectalis M104/1. It holds 3 reactions and 5 genes.
The model file names no subsystems; reactions are grouped by the subsystem or pathway that their identifiers have in BiGG, VMH, KEGG or MetaCyc, so a group may be only a fragment of its pathway.
Identifiers like vei:Veis_0353 are KEGG genes, often of other species, which seem to stand in for this genome's matching genes.

reaction | equation | compartment | EC | gene rule | PMID
Acylamide aminohydrolase | Benzamide + H2O => Benzoate + NH3 | cytosol | 3.5.1.4 | vei:Veis_0353 or mvq:MYVA_1393 or lagg:B0E33_10030 | -
vanillin:NAD oxidoreductase | Vanillin + H2O + NAD <=> Vanillate + NADH + 2 H+ | cytosol | 1.2.1.67 | pstg:E8M01_18255 | -
Benzoyl phosphate phosphohydrolase | Benzoyl phosphate + H2O => Phosphate + H+ + Benzoate | cytosol | 3.6.1.7 | ert:EUR_31040 | -

Genes: vei:Veis_0353, mvq:MYVA_1393, lagg:B0E33_10030, pstg:E8M01_18255, ert:EUR_31040